. (ModelSEED/MicrobiomeNotebooks): Ubiquinone and other terpenoid-quinone biosynthesis
Organism: Bacteroides eggerthii DSM 20697
7 reactions and 11 genes.
The model file names no subsystems; reactions are grouped by the subsystem or pathway that their identifiers have in BiGG, VMH, KEGG or MetaCyc, so a group may be only a fragment of its pathway.

reaction | equation | compartment | EC | gene rule | PMID
rxn03397_c0 | S-Adenosyl-L-methionine + 2-Octaprenyl-6-methoxy-1,4-benzoquinone => S-Adenosyl-homocysteine + H+ + 2-Octaprenyl-3-methyl-6-methoxy-1,4-benzoquinone | cytosol | 2.1.1.201 | LKAJBD_06445 | -
rxn00527_c0: L-Tyrosine:2-oxoglutarate aminotransferase | 2-Oxoglutarate + L-Tyrosine <=> L-Glutamate + p-hydroxyphenylpyruvate | cytosol | 2.6.1.1, 2.6.1.5, 2.6.1.57 | LKAJBD_00330 or LKAJBD_04950 or LKAJBD_10455 or LKAJBD_12455 or LKAJBD_00330 or LKAJBD_14765 | -
rxn01258_c0: Chorismate hydroxymutase | Chorismate <=> Isochorismate | cytosol | 5.4.4.2, 5.4.99.6 | LKAJBD_11295 or LKAJBD_11295 | -
rxn11702_c0: 2-succinyl-5-enolpyruvyl-6-hydroxy-3-cyclohexene-1-carboxylate synthase | 2-Oxoglutarate + H+ + Isochorismate => CO2 + 2-Succinyl-5-enolpyruvyl-6-hydroxy-3-cyclohexene-1-carboxylate | cytosol | 2.2.1.9 | LKAJBD_11300 | -
rxn02832_c0: (1R,6R)-6-hydroxy-2-succinylcyclohexa-2,4-diene-1-carboxylate hydrolyase (2-succinylbenzoate-forming) | SHCHC => H2O + Succinylbenzoate | cytosol | 4.2.1.113 | LKAJBD_11310 | -
rxn02831_c0: O-Succinylbenzoate:CoA ligase (AMP-forming) | ATP + CoA + Succinylbenzoate => PPi + AMP + H+ + Succinylbenzoyl-CoA | cytosol | 6.2.1.26 | LKAJBD_11315 | -
rxn05024_c0: 4-(2-carboxyphenyl)-4-oxobutanoyl-CoA dehydratase (cyclizing) | H+ + Succinylbenzoyl-CoA => H2O + 1,4-Dihydroxy-2-naphthoyl-CoA | cytosol | 4.1.3.36 | LKAJBD_11305 | -